Glutathione metabolism in Neisseria weaveri
Subsystem of 28091.9 (emmamglass/Bacterial_Pathogens_GENRE_Database), a genome-scale metabolic model of Neisseria weaveri. It holds 6 reactions and 7 genes.
The model file names no subsystems; reactions are grouped by the subsystem or pathway that their identifiers have in BiGG, VMH, KEGG or MetaCyc, so a group may be only a fragment of its pathway.
Identifiers like nwe:SAMEA3174300_0132 are KEGG genes, often of other species, which seem to stand in for this genome's matching genes.

reaction | equation | compartment | EC | gene rule | PMID
rxn31689_c: Cytosol Aminopeptidase | H2O + R-S-Cysteinylglycine <-> Glycine + R-S-Alanine | cytosol | 3.4.11.1, 3.4.11.2, 3.4.11.23 | nwe:SAMEA3174300_0132 or nwe:SAMEA3174300_1288 | -
rxn32991_c: L-cysteinylglycine dipeptidase | Cys-Gly + H2O <-> L-Cysteine + Glycine | cytosol | 3.4.11.1, 3.4.11.2, 3.4.11.23 | nwe:SAMEA3174300_0132 or nwe:SAMEA3174300_1288 | -
rxn27892_c: Glutathione Synthase | gamma-Glutamylcysteine + ATP + Glycine -> GSH + ADP + Phosphate + H+ | cytosol | 6.3.2.3 | nwe:SAMEA3174300_0447 or alb:AEB_P2230 | -
rxn27893_c: Gamma-Glutamylcysteine Synthetase | ATP + L-Glutamate + L-Cysteine -> ADP + Phosphate + H+ + gamma-Glutamylcysteine | cytosol | 6.3.2.2 | nwe:SAMEA3174300_0600 | -
rxn12049_c: S-adenosylmethioninamine:cadaverine 3-aminopropyltransferase | Cadaverine + S-Adenosylmethioninamine <-> Aminopropylcadaverine + H+ + 5-Methylthioadenosine | cytosol | 2.5.1.16 | nwe:SAMEA3174300_1063 | -
rxn33806_c: Isocitrate Dehydrogenase (Nadp+) | NADP + Isocitrate -> NADPH + CO2 + 2-Oxoglutarate | cytosol | 1.1.1.42 | nwe:SAMEA3174300_0418 | -

Genes: nwe:SAMEA3174300_0132, nwe:SAMEA3174300_1288, nwe:SAMEA3174300_0447, alb:AEB_P2230, nwe:SAMEA3174300_0600, nwe:SAMEA3174300_1063, nwe:SAMEA3174300_0418